One subsystem of Phenylobacterium-zucineum (paromita98/RECONSTRUCTION-OF-GENOME-SCALE-METABOLIC-MODEL), a genome-scale metabolic model of Phenylobacterium zucineum: 4 reactions and 2 genes.

1. 3-Sulfo-L-alanine carboxy-lyase (taurine-forming), EC 4.1.1.29
   H+ + L-Cysteate => CO2 + Taurine  (cytosol)
   Genes: NC_011144_1_3876075_3875053

2. N,N-dimethylaniline,NADPH:oxygen oxidoreductase(N-oxide-forming), EC 1.14.13.8, 1.13.12.11
   H+ + O2 + NADPH + N,N-Dimethylaniline <=> H2O + NADP + N,N-Dimethylaniline N-oxide  (cytosol)
   Genes: NC_011144_1_835441_834233

3. N,N,N-trimethylamine,NADPH:oxygen oxidoreductase (N-oxide-forming), EC 1.14.13.8, 1.13.12.11
   O2 + NADH + (CH3)3N => H2O + NAD + (CH3)3NO  (cytosol)
   Genes: NC_011144_1_835441_834233

4. tamoxifen,NADPH:oxygen oxidoreductase (N-oxide-forming), EC 1.14.13.8, 1.13.12.11
   O2 + NADPH + Tamoxifen <=> H2O + NADP + Tamoxifen N-oxide  (cytosol)
   Genes: NC_011144_1_835441_834233

Subsystem: taurine biosynthesis I